Gut microbiome atlas model msp_0734, a genome-scale metabolic model of Firmicutes bacterium CAG:555 (metagenomic species pangenome msp_0734): subsystems with one or two reactions
The model file names no subsystems; reactions are grouped by the subsystem or pathway that their identifiers have in BiGG, VMH, KEGG or MetaCyc, so a group may be only a fragment of its pathway.

1. Pyrophosphate phosphohydrolase, EC 3.6.1.1
   H2O + PPi → 2 Phosphate + 2 H+  (cytosol)
Subsystem: (aminomethyl)phosphonate degradation

1. pyruvate:NAD+ 2-oxidoreductase (CoA-acetylating), EC 1.2.4.1, 1.8.1.4, 2.3.1.12, 1.2.1.51
   NAD + CoA + Pyruvate → NADH + CO2 + Acetyl-CoA  (cytosol)
Subsystem: pyruvate fermentation to acetate and lactate I

1. Phosphonoacetate phosphonohydrolase, EC 3.11.1.2
   H2O + Fosfonet → Phosphate + Acetate  (cytosol)
Subsystem: Phosphonate and phosphinate metabolism

1. rxn00286, EC 2.8.3.-, 2.8.3.22
   Succinyl-CoA + L-Malate ⇌ Succinate + Malyl-CoA  (cytosol)
Subsystem: Carbon fixation pathways in prokaryotes

1. (S)-3-Hydroxy-3-methylglutaryl-CoA acetoacetate-lyase, EC 4.1.3.4
   HMG-CoA ⇌ Acetyl-CoA + Acetoacetate  (cytosol)
2. Succinyl-CoA:3-oxo-acid CoA-transferase, EC 2.8.3.5
   Succinyl-CoA + Acetoacetate ⇌ Succinate + Acetoacetyl-CoA  (cytosol)
Subsystem: Synthesis and degradation of ketone bodies

1. 3'-Phospho-5'-adenylyl sulfate 3'(2')-phosphohydrolase, EC 3.1.3.7
   H2O + 3-phosphoadenylylsulfate → Phosphate + H+ + APS  (cytosol)
2. Sulfite:oxygen oxidoreductase, EC 1.8.3.1
   H2O + O2 + Sulfite → H2O2 + Sulfate + H+  (cytosol)
Subsystem: Sulfur metabolism

1. Phosphoenolpyruvate:glycerone phosphotransferase, EC 2.7.1.121
   Phosphoenolpyruvate + Glycerone → Pyruvate + Glycerone-phosphate  (cytosol)
Subsystem: glycerol degradation V

1. Choline sulfate sulfohydrolase, EC 3.1.6.6
   H2O + Choline sulfate → Sulfate + H+ + Choline  (cytosol)
Subsystem: choline-O-sulfate degradation

1. D-Fructose 6-phosphate:D-glyceraldehyde-3-phosphate glycolaldehyde, EC 2.2.1.1
   D-fructose-6-phosphate + Glyceraldehyde3-phosphate ⇌ D-Xylulose5-phosphate + D-Erythrose4-phosphate  (cytosol)
2. Sedoheptulose 1,7-bisphosphate D-glyceraldehyde-3-phosphate-lyase, EC 4.1.2.13
   Sedoheptulose 1,7-bisphosphate ⇌ Glycerone-phosphate + D-Erythrose4-phosphate  (cytosol)
Subsystem: Carbon fixation in photosynthetic organisms

1. Biotin:CoA ligase (AMP-forming), EC 6.2.1.11, 6.3.4.9, 6.3.4.10, 6.3.4.11, 6.3.4.15
   PPi + Biotinyl-5-AMP → ATP + H+ + BIOT  (cytosol)
2. Biotinyl-5'-AMP:apo-[carboxylase] ligase (AMP-forming), EC 6.3.4.9, 6.3.4.10, 6.3.4.11, 6.3.4.15
   Biotinyl-5-AMP + Apo-[carboxylase] → AMP + Holo-[carboxylase]  (cytosol)
Subsystem: Biotin metabolism

1. myo-Inositol 1-phosphate phosphahydrolase, EC 3.1.3.25
   H2O + Inositol 1-phosphate → Phosphate + H+ + L-Inositol  (cytosol)
2. myo-Inositol 4-phosphate phosphahydrolase, EC 3.1.3.25
   H2O + Inositol 4-phosphate → Phosphate + H+ + L-Inositol  (cytosol)
Subsystem: Inositol phosphate metabolism

1. 4-hydroxybenzaldehyde:NAD+ oxidoreductase, EC 1.2.1.28, 1.2.1.64, 1.2.1.67
   H2O + NAD + p-Hydroxybenzaldehyde → NADH + 2 H+ + 4-Hydroxybenzoate  (cytosol)
Subsystem: Toluene degradation

1. UDP galactose:undecaprenyl-phosphate galactose phosphotransferase, EC 2.7.8.6
   UDP-galactose + Undecaprenylphosphate ⇌ UMP + alpha-D-Galactosyl-diphosphoundecaprenol  (cytosol)
Subsystem: succinoglycan biosynthesis

1. ATP:Sedoheptulose 7-phosphate 1-phosphotransferase, EC 2.7.1.11
   ATP + Sedoheptulose7-phosphate → ADP + Sedoheptulose 1,7-bisphosphate  (cytosol)
Subsystem: sedoheptulose bisphosphate bypass

1. L-Aspartate-4-semialdehyde hydro-lyase (adding pyruvate and, EC 4.2.1.52
   Pyruvate + L-Aspartate4-semialdehyde → 2 H2O + H+ + Dihydrodipicolinate  (cytosol)
Subsystem: L-lysine biosynthesis I

1. 3alpha,7alpha,12alpha-Trihydroxy-5beta-cholanate:NAD+, EC 1.1.1.159
   NADH + H+ + 3alpha,12alpha-Dihydroxy-7-oxo-5beta-cholanate → NAD + Cholate  (cytosol)
Subsystem: glycocholate metabolism (bacteria)

1. D-Glucuronolactone:NAD+ oxidoreductase, EC 1.2.1.3
   2 H2O + NAD + Glucurone → NADH + 3 H+ + D-Glucarate  (cytosol)
2. rxn07489, EC 3.1.3.-
   H2O + L-Galactose 1-phosphate → Phosphate + H+ + L-Galactose  (cytosol)
Subsystem: Ascorbate and aldarate metabolism

1. (7E,9E,11Z,14Z)-(5S,6S)-5,6-Epoxyicosa-7,9,11,14-tetraenoate, EC 3.3.2.6
   H2O + LTA4 → Leukotriene B4  (cytosol)
Subsystem: Arachidonic acid metabolism

1. 2-Dehydro-3-deoxy-D-octonate-8-phosphate, EC 2.5.1.55, 4.1.2.16
   H2O + Phosphoenolpyruvate + D-Arabinose5-phosphate → Phosphate + H+ + 3-Deoxy-D-manno-octulosonate8-phosphate  (cytosol)
2. 3-Deoxy-D-manno-octulosonate-8-phosphate 8-phosphohydrolase, EC 3.1.3.45
   H2O + 3-Deoxy-D-manno-octulosonate8-phosphate → Phosphate + H+ + KDO  (cytosol)
Subsystem: Lipopolysaccharide biosynthesis

1. O3-Acetyl-L-serine acetate-lyase (adding hydrogen sulfide), EC 2.5.1.47
   O-Acetyl-L-serine + Selenide ⇌ Acetate + H+ + Selenocysteine  (cytosol)
Subsystem: superpathway of seleno-compound metabolism

1. 5-Oxopent-3-ene-1,2,5-tricarboxylate carboxy-lyase, EC 4.1.1.68
   H+ + 5-Carboxy-2-oxohept-3-enedioate → CO2 + 2-Oxohept-3-enedioate  (cytosol)
Subsystem: 4-hydroxyphenylacetate degradation

1. D-threo-2,4-diaminopentanoate:NADP+ oxidoreductase(phosphorylating), EC 1.2.1.12, 1.4.1.12
   H2O + NADP + 2,4-Diaminopentanoate ⇌ NADPH + NH3 + H+ + 2-Amino-4-oxopentanoate  (cytosol)
Subsystem: D-Arginine and D-ornithine metabolism

1. 3-Ketolactose galactohydrolase, EC 3.2.1.23
   H2O + 3-Ketolactose → beta-D-Glucose + 3-Keto-beta-D-galactose  (cytosol)
Subsystem: lactose degradation II

1. Chloroacetic acid halidohydrolase, EC 3.8.1.2, 3.8.1.3
   H2O + Chloroacetic acid ⇌ H+ + Cl- + Glycolate  (cytosol)
Subsystem: Chlorocyclohexane and chlorobenzene degradation

1. rxn03798, EC 2.8.3.1
   Acetate + Lactoyl-CoA ⇌ Acetyl-CoA + L-Lactate  (cytosol)
2. phenylacetonitrile aminohydrolase, EC 3.5.5.1
   NH3 + PACT → 2 H2O + H+ + Benzyl cyanide  (cytosol)
Subsystem: Styrene degradation

1. UDP-N-acetyl-D-mannosamine:N-acetyl-beta-D-, EC 2.4.1.187
   UDP-N-acetyl-D-mannosamine + Undecaprenyl diphospho N-acetyl-glucosamine ⇌ UDP + N-Acetyl-beta-D-mannosaminyl-1,4-N-acetyl-D- glucosaminyldiphosphoundecaprenol  (cytosol)
Subsystem: poly(ribitol phosphate) wall teichoic acid biosynthesis I (B. subtilis)

1. rxn03874, EC 4.2.1.17
   H2O + Crotonyl-CoA ⇌ 3-Hydroxybutanoyl-CoA  (cytosol)
Subsystem: unsaturated, even numbered fatty acid beta-oxidation

1. FMNH2:NAD+ oxidoreductase, EC 1.5.1.29
   NADH + FMN + H+ → NAD + FMNH2  (cytosol)
2. FMNH2:NADP+ oxidoreductase, EC 1.5.1.29
   NADPH + FMN + H+ → NADP + FMNH2  (cytosol)
Subsystem: Butirosin and neomycin biosynthesis

1. sedoheptulose-7-phosphate:D-glyceraldehyde-3-phosphate, EC 2.2.1.1
   ribose-5-phosphate + Aminofructose 6-phosphate → Sedoheptulose7-phosphate + Iminoerythrose 4-phosphate  (cytosol)
Subsystem: Biosynthesis of ansamycins

1. rxn04482
   FMN + (S)-4-Hydroxymandelate → FMNH2 + 4-Hydroxybenzoylformate  (cytosol)
Subsystem: Biosynthesis of vancomycin group antibiotics

1. alcohol:NAD+ oxidoreductase, EC 1.1.1.1
   NADH + H+ + 1-Naphthaldehyde → NAD + 1-Naphthalenemethanol  (cytosol)
2. alcohol:NAD+ oxidoreductase, EC 1.1.1.1
   NADH + H+ + 2-Naphthaldehyde → NAD + (2-Naphthyl)methanol  (cytosol)
Subsystem: Naphthalene degradation

1. formyl-CoA:oxalate CoA-transferase, EC 2.8.3.16
   Oxalate + Formyl-CoA ⇌ Formate + Oxalyl-CoA  (cytosol)
Subsystem: oxalate degradation II

1. fatty-acid--CoA ligase (tetradecanoate), EC 6.2.1.3
   ATP + CoA + H+ + Myristic acid → PPi + AMP + Myristoyl-CoA  (cytosol)
Subsystem: long-chain fatty acid activation

1. Acetyl-CoA:1-alkyl-sn-glycero-3-phosphate 2-O-acetyltransferase, EC 2.3.1.51
   Acyl-CoA + 1-Alkyl-sn-glycero-3-phosphate → CoA + 2-Acyl-1-alkyl-sn-glycero-3-phosphate  (cytosol)
Subsystem: Ether lipid metabolism

1. N-Acetyl-D-galactosaminyl-(N-acetylneuraminyl)-D-galactosyl-D-, EC 3.2.1.52
   H2O + GM2 → N-Acetyl-D-chondrosamine + GM3  (cytosol)
Subsystem: Glycosphingolipid biosynthesis - ganglio series

1. rxn07456, EC 6.3.5.5
   2 ATP + NH3 + H2CO3 → 2 ADP + Phosphate + H+ + Carbamoylphosphate  (cytosol)
Subsystem: UREA CYCLE

1. D-Ala-D-Ala dipeptidase, EC 3.4.13.22, 3.4.17.14
   H2O + Ala-Ala ⇌ 2 D-Alanine  (cytosol)
Subsystem: vancomycin resistance I

1. rxn07573, EC 1.1.1.-
   NADPH + H+ + 3-Oxostearoyl-CoA → NADP + 3-Hydroxystearoyl-CoA  (cytosol)
Subsystem: Biosynthesis of unsaturated fatty acids

1. (E)-cinnamoyl-CoA:(R)-phenyllactate CoA-transferase, EC 2.8.3.17
   PLCT + (E)-Cinnamoyl-CoA ⇌ (E)-Cinnamate + (R)-Phenyllactyl-CoA  (cytosol)
Subsystem: Tropane, piperidine and pyridine alkaloid biosynthesis

1. 3-hydroxy-5-methylhex-4-enoyl-CoA hydro-lyase, EC 4.2.1.17
   H2O + (2E)-5-Methylhexa-2,4-dienoyl-CoA → 3-Hydroxy-5-methylhex-4-enoyl-CoA  (cytosol)
Subsystem: Geraniol degradation

1. UDP-N-acetylglucosamine:undecaprenylphosphate N-acetylglucosamine -1-phosphate transferase, EC 2.7.8.33
   UDP-N-acetylglucosamine + Undecaprenylphosphate ⇌ UMP + Undecaprenyl diphospho N-acetyl-glucosamine  (cytosol)
Subsystem: enterobacterial common antigen biosynthesis

1. fatty-acyl-ACP hydrolase, EC 3.1.2.14
   H2O + Palmitoyl-ACP → H+ + Palmitate + ACP  (cytosol)
Subsystem: superpathway of fatty acid biosynthesis II (plant)

1. stearoyl-glycerol-3-phosphate O-acyltransferase, EC 2.3.1.15
   Glycerol-3-phosphate + strcoa → CoA + 1-octadecanoyl-sn-glycerol 3-phosphate  (cytosol)
Subsystem: superpathway of phospholipid biosynthesis I (bacteria)

1. beta-D-glucuronoside glucuronosohydrolase, EC 3.2.1.31
   H2O + Luteolin 7-O-[beta-D-glucuronosyl-(1->2)-beta-D-glucuronide]-4'-O-beta-D- glucuronide → Glucuronate + Luteolin 7-O-beta-D-diglucuronide  (cytosol)
Subsystem: Flavone and flavonol biosynthesis

1. ATP synthase (four protons for one ATP) (periplasm), EC 3.6.3.14, 7.1.2.2
   ADP [cytosol] + Phosphate [cytosol] + 4 H+ [extracellularC] → H2O [cytosol] + ATP [cytosol] + 3 H+ [cytosol]
Subsystem: ATP biosynthesis

1. 4-Methyl-2-oxopentanoate:NAD+ oxidoreductase, EC 1.2.1.25
   ADP + Phosphate + Isovaleryl-CoA → ATP + CoA + Isovaleric acid  (cytosol)
Subsystem: L-leucine degradation I